# Vancomycin resistance - Staphylococcus aureus subsp. aureus Z172 (MRSA/VISA)
KEGG pathway sauz01502
Organism: Staphylococcus aureus subsp. aureus Z172 (MRSA/VISA) (Prokaryotes > Bacteria > Bacilli > Staphylococcus)
Derived from the reference map by orthology, which does not show that the pathway is active here.
Class: Human Diseases > Drug resistance: antimicrobial

Vancomycin (VCM) is a glycopeptide antibiotic agent that inhibits the synthesis of peptidolgycan in the production of bacterial cell walls. It is active in most Gram-positive bacteria and acts by binding to the D-Ala-D-Ala C-terminus of pentapeptide, thus blocking the addition of subunits to the peptidoglycan backbone. The resistance to VCM was first described among enterococci in the late 1980s in Europe. Subsequently, vancomycin-resistant enteococci (VRE) have been observed in many countries. The genes encoding resistance are carried on plasmids that can tranfer themselves from cell to cell and on tranponsons that can jump from plamids to the chromosome. Up to now, at least six resistance operon types are characterized, namely VanA, VanB, VanC, VanD, VanE and VanG. The VanA and VanB operons are detected on plasmids or in the chromosome, whereas the rest are found in the chromosome. In addition, Streptomyces, which is non-pathogenic, non-glycopeptide-producing actinomycete, also shows high-level resistance to VCM. In Streptomyces, novel genes (vanK and vanJ) are characterized with no counterparts found in the resistance clusters of pathogenic bacteria. The expression of vancomycin resistance pathway is induced by the VanS-VanR two component system, and D-Ala-D-Lac or D-Ala-D-Ser dipsipeptides are formed in place of D-Ala-D-Ala dipeptide. Thus, VCM cannot bind to pentadepsipeptide[D-Lac] or pentadepsipeptide[D-Ser]. The D-Ala-D-Lac variation shows high levels of resistance to VCM, especially in VanA type, wheras the D-Ala-D-Ser variation shows low levels of resistance. The modified pepidoglycan can interact with cross-linking enzymes (PBPs), thus cell wall is successfully formed.

## Genes
  SAZ172_2187: D-alanine--D-alanine ligase A [K01921; EC 6.3.2.4]
  SAZ172_1409: Diaminopimelate epimerase alternative form [K01775; EC 5.1.1.1]
  SAZ172_2175: Alanine racemase [K01775; EC 5.1.1.1]
  SAZ172_2186: UDP-N-acetylmuramoylalanyl-D-glutamyl-2,6-diaminopimelate--D-alanyl-D-alanine ligase [K01929; EC 6.3.2.10]
  mraY (SAZ172_1184): Phospho-N-acetylmuramoyl-pentapeptide-transferas e [K01000; EC 2.7.8.13]
  murG (SAZ172_1431): UDP-N-acetylglucosamine--N-acetylmuramyl-(pentapeptide) pyrophosphoryl-undecaprenol N-acetylglucosamine transferase [K02563; EC 2.4.1.227]
